Pseudomonas_aeruginosa_BLD16_1_SEED_model (liaochen1988/Source_code_for_Pseudomonas_Metabolomics_Paper): Nicotinate and nicotinamide metabolism
Organism: Pseudomonas aeruginosa
11 reactions and 18 genes.
The model file names no subsystems; reactions are grouped by the subsystem or pathway that their identifiers have in BiGG, VMH, KEGG or MetaCyc, so a group may be only a fragment of its pathway.

reaction | equation | compartment | EC | gene rule | PMID
Nicotinamide amidohydrolase | H2O + Nicotinamide => NH3 + Niacin | cytosol_0 | 3.5.1.19, 3.5.1.4 | fig|287.6642.peg.5831 | -
Nicotinate D ribonucleotide diphosphate phosphoribosyltransferase | PPi + Nicotinate ribonucleotide <=> PRPP + Niacin | cytosol_0 | 2.4.2.11 | fig|287.6642.peg.5832 or fig|287.6642.peg.5250 | -
Nicotinate nucleotide pyrophosphate phosphoribosyltransferase carboxylating | H+ + PRPP + Quinolinate => CO2 + PPi + Nicotinate ribonucleotide | cytosol_0 | 2.4.2.19 | fig|287.6642.peg.5402 or fig|287.6642.peg.6329 | -
ATP:nicotinamide-nucleotide adenylyltransferase | ATP + Nicotinate ribonucleotide <=> PPi + Deamido-NAD | cytosol_0 | 2.7.7.1, 2.7.7.18 | (fig|287.6642.peg.5830 or fig|287.6642.peg.1028) or (fig|287.6642.peg.1536 or fig|287.6642.peg.6490 or fig|287.6642.peg.3320) or (fig|287.6642.peg.1028 or fig|287.6642.peg.5830) | -
deamido NAD ammonia ligase AMP forming | ATP + NH3 + Deamido-NAD => NAD + PPi + AMP + 2 H+ | cytosol_0 | 6.3.1.5, 6.3.5.1 | fig|287.6642.peg.5833 | -
NADPH:NAD+ oxidoreductase (B-specific) | NAD + NADPH <=> NADH + NADP | cytosol_0 | 1.6.1.1, 1.6.1.2, 1.6.1.3 | fig|287.6642.peg.2156 or fig|287.6642.peg.216 | -
ATP:N-ribosylnicotinamide 5'-phosphotransferase | ATP + N-Ribosylnicotinamide <=> ADP + H+ + Nicotinamide ribonucleotide | cytosol_0 | 2.7.1.22 | fig|287.6642.peg.3660 or fig|287.6642.peg.5441 | -
ATP:nicotinamide-nucleotide adenylyltransferase | ATP + Nicotinamide ribonucleotide <=> NAD + PPi | cytosol_0 | 2.7.7.1, 2.7.7.18 | (fig|287.6642.peg.1536 or fig|287.6642.peg.3320 or fig|287.6642.peg.6490) or (fig|287.6642.peg.5830 or fig|287.6642.peg.1028) | -
ATP:NAD+ 2'-phosphotransferase | ATP + NAD <=> NADP + ADP + H+ | cytosol_0 | 2.7.1.23 | fig|287.6642.peg.2009 | -
L aspartate oxygen oxidoreductase | O2 + L-Aspartate => H2O2 + H+ + Iminoaspartate | cytosol_0 | 1.4.3.16 | fig|287.6642.peg.5013 | -
glycerone phosphate iminosuccinate alkyltransferase cyclizing | Glycerone-phosphate + Iminoaspartate => 2 H2O + Phosphate + Quinolinate | cytosol_0 | 2.5.1.72 | fig|287.6642.peg.4768 | -